A KEGG organism pathway
Organism: Lactobacillus sp. IBH004 (Prokaryotes > Bacteria > Bacilli > Lactobacillus)
Projected from a reference pathway through KEGG orthologs, so not all of it need apply to this organism.
Only part of this genome's gene assignments is listed here.

Reactions
* D-Glucose 1-phosphate => UDP-glucose. UTP + D-Glucose 1-phosphate <=> Diphosphate + UDP-glucose (R00289, EC 2.7.7.9). Catalysed by UTP--glucose-1-phosphate uridylyltransferase: galU (LDX54_08080).
* L-Xylulose <=> L-Xylulose 1-phosphate. ATP + L-Xylulose <=> ADP + L-Xylulose 1-phosphate (R01902, EC 2.7.1.5). Catalysed by rhamnulokinase: rhaB (LDX54_09515).
* L-Xylulose 1-phosphate <=> Glycerone phosphate + Glycolaldehyde (R01785, EC 4.1.2.19). Catalysed by rhamnulose-1-phosphate aldolase: rhaD (LDX54_09505).
* D-Ribulose 5-phosphate <=> D-Xylulose 5-phosphate (R01529, EC 5.1.3.1). Catalysed by ribulose-phosphate 3-epimerase: rpe (LDX54_05540).
* L-Arabinose <=> L-Ribulose (R01761, EC 5.3.1.4). Catalysed by L-arabinose isomerase: araA (LDX54_03920).

This pathway is Pentose and glucuronate interconversions - Lactobacillus sp. IBH004.
KEGG pathway lach00040
Class: Metabolism > Carbohydrate metabolism
